One subsystem of Lactobacillus kunkeei EFB6 (Tjmoutinho/Lactobacillus), a genome-scale metabolic model of Apilactobacillus kunkeei EFB6: 8 reactions and 7 genes.
The model file names no subsystems; reactions are grouped by the subsystem or pathway that their identifiers have in BiGG, VMH, KEGG or MetaCyc, so a group may be only a fragment of its pathway.

1. Nicotinamide amidohydrolase, EC 3.5.1.19, 3.5.1.4
   H2O + Nicotinamide => NH3 + Niacin  (cytosol)
   Genes: 1419324_._3_._peg_._950

2. Nicotinate D-ribonucleotide:diphosphate phosphoribosyltransferase, EC 2.4.2.11
   PPi + Nicotinate ribonucleotide <=> PRPP + Niacin  (cytosol)
   Genes: 1419324_._3_._peg_._1330

3. Nicotinate-nucleotide:pyrophosphate phosphoribosyltransferase (carboxylating), EC 2.4.2.19
   H+ + PRPP + Quinolinate => CO2 + PPi + Nicotinate ribonucleotide  (cytosol)
   Genes: 1419324_._3_._peg_._672

4. ATP:nicotinamide-nucleotide adenylyltransferase, EC 2.7.7.1, 2.7.7.18
   ATP + Nicotinate ribonucleotide <=> PPi + Deamido-NAD  (cytosol)
   Genes: 1419324_._3_._peg_._100 or 1419324_._3_._peg_._100

5. deamido-NAD+:ammonia ligase (AMP-forming), EC 6.3.1.5, 6.3.5.1
   ATP + NH3 + Deamido-NAD => NAD + PPi + AMP + 2 H+  (cytosol)
   Genes: 1419324_._3_._peg_._1329

6. ATP:N-ribosylnicotinamide 5'-phosphotransferase, EC 2.7.1.22
   ATP + N-Ribosylnicotinamide <=> ADP + H+ + Nicotinamide ribonucleotide  (cytosol)
   Genes: 1419324_._3_._peg_._319

7. ATP:nicotinamide-nucleotide adenylyltransferase, EC 2.7.7.1, 2.7.7.18
   ATP + Nicotinamide ribonucleotide <=> NAD + PPi  (cytosol)
   Genes: 1419324_._3_._peg_._100

8. ATP:NAD+ 2'-phosphotransferase, EC 2.7.1.23
   ATP + NAD <=> NADP + ADP + H+  (cytosol)
   Genes: 1419324_._3_._peg_._714

Subsystem: Nicotinate and nicotinamide metabolism